A KEGG organism pathway
Organism: Pestalotiopsis fici (Eukaryotes > Fungi > Ascomycetes > Sordariomycetes) (part 8 of 11)
The steps and any description are KEGG's general ones. This genome's genes are matched to them by orthology.

Further reactions:
Deoxyguanosine <=> dGMP. dGMP + H2O <=> Deoxyguanosine + Orthophosphate (R01968, EC 3.1.3.5, 3.1.3.89). Catalysed by 5'/3'-nucleotidase: PFICI_00686; 5'-deoxynucleotidase: PFICI_04207, PFICI_05943.
Dihydrofolate <=> Folate. Dihydrofolate + NAD+ <=> Folate + NADH + H+ (R02235, EC 1.5.1.3). Catalysed by dihydrofolate reductase: PFICI_08133.
Folate <=> Tetrahydrofolate. Tetrahydrofolate + 2 NAD+ <=> Folate + 2 NADH + 2 H+ (R00937, EC 1.5.1.3). Catalysed by dihydrofolate reductase: PFICI_08133.
Tetrahydrofolate <=> 10-Formyltetrahydrofolate. 10-Formyltetrahydrofolate + H2O <=> Formate + Tetrahydrofolate (R00944, EC 3.5.1.10). Catalysed by formyltetrahydrofolate deformylase: PFICI_10756.
5,10-Methylenetetrahydrofolate <=> 5-Methyltetrahydrofolate. 5-Methyltetrahydrofolate + NADP+ <=> 5,10-Methylenetetrahydrofolate + NADPH + H+ (R01224, EC 1.5.1.53). Catalysed by methylenetetrahydrofolate reductase (NADPH): PFICI_05432, PFICI_08066.
Folinic acid <=> 5,10-Methenyltetrahydrofolate. ATP + Folinic acid + H+ <=> ADP + Orthophosphate + 5,10-Methenyltetrahydrofolate (R02301, EC 6.3.3.2). Catalysed by 5-formyltetrahydrofolate cyclo-ligase: PFICI_04437, PFICI_06794.
Tetrahydrofolate <=> 10-Formyltetrahydrofolate. L-Methionyl-tRNA + 10-Formyltetrahydrofolate <=> Tetrahydrofolate + N-Formylmethionyl-tRNA (R03940, EC 2.1.2.9). Catalysed by methionyl-tRNA formyltransferase: PFICI_13109.
Tetrahydrofolate <=> 5,10-Methenyltetrahydrofolate. 5'-Phosphoribosylglycinamide + 5,10-Methenyltetrahydrofolate + H2O <=> 5'-Phosphoribosyl-N-formylglycinamide + Tetrahydrofolate (R04326, EC 2.1.2.2). Catalysed by phosphoribosylglycinamide formyltransferase: PFICI_11441.
Folate <=> Tetrahydrofolate. Tetrahydrofolate + 2 NADP+ <=> Folate + 2 NADPH + 2 H+ (R00940, EC 1.5.1.3). Catalysed by dihydrofolate reductase: PFICI_08133.
Dihydrofolate <=> Folate. Dihydrofolate + NADP+ <=> Folate + NADPH + H+ (R02236, EC 1.5.1.3). Catalysed by dihydrofolate reductase: PFICI_08133.
L-Methionine <=> 4-Methylthio-2-oxobutanoic acid. L-Methionine + H2O + Oxygen <=> 4-Methylthio-2-oxobutanoic acid + Ammonia + Hydrogen peroxide (R00648, EC 1.4.3.2). Catalysed by L-amino-acid oxidase: PFICI_00965, PFICI_07966.
Thiosulfate <=> Sulfite. Thiosulfate + Cyanide ion <=> Sulfite + Thiocyanate (R01931, EC 2.8.1.1). Catalysed by thiosulfate/3-mercaptopyruvate sulfurtransferase: PFICI_06824.
Sulfate <=> Adenylyl sulfate. ADP + Sulfate <=> Orthophosphate + Adenylyl sulfate (R00530, EC 2.7.7.5). Catalysed by sulfate adenylyltransferase (ADP) / ATP adenylyltransferase: PFICI_11514.
Adenylyl sulfate <=> P1,P4-Bis(5'-adenosyl)tetraphosphate. Adenylyl sulfate + ATP <=> Sulfate + P1,P4-Bis(5'-adenosyl)tetraphosphate (R01618, EC 2.7.7.53). Catalysed by sulfate adenylyltransferase (ADP) / ATP adenylyltransferase: PFICI_11514.
ADP <=> AMP. ADP + H2O <=> AMP + Orthophosphate (R00122, EC 3.6.1.5). Catalysed by Golgi apyrase: PFICI_05697.
AMP <=> Adenosine. ATP + Adenosine <=> ADP + AMP (R00185, EC 2.7.1.20). Catalysed by adenosine kinase: PFICI_07478.
AMP <=> Adenine. AMP + Diphosphate <=> Adenine + 5-Phospho-alpha-D-ribose 1-diphosphate (R00190, EC 2.4.2.7). Catalysed by adenine phosphoribosyltransferase: PFICI_13304.
P1,P4-Bis(5'-adenosyl)tetraphosphate <=> ADP. ADP + ATP <=> Orthophosphate + P1,P4-Bis(5'-adenosyl)tetraphosphate (R00126, EC 2.7.7.53). Catalysed by sulfate adenylyltransferase (ADP) / ATP adenylyltransferase: PFICI_11514.
ATP <=> 3',5'-Cyclic AMP. ATP <=> 3',5'-Cyclic AMP + Diphosphate (R00089, EC 4.6.1.1). Catalysed by adenylate cyclase: PFICI_00923.
dATP <=> dADP. dATP + Pyruvate <=> dADP + Phosphoenolpyruvate (R01138, EC 2.7.1.40). Catalysed by pyruvate kinase: PFICI_15139.
dADP <=> dAMP. ATP + dAMP <=> ADP + dADP (R01547, EC 2.7.4.3). Catalysed by adenylate kinase: PFICI_09065; adenylate kinase: PFICI_12097.
dAMP <=> Deoxyadenosine. dAMP + H2O <=> Deoxyadenosine + Orthophosphate (R02088, EC 3.1.3.5, 3.1.3.89). Catalysed by 5'/3'-nucleotidase: PFICI_00686; 5'-deoxynucleotidase: PFICI_04207, PFICI_05943.
Deoxyadenosine <=> Deoxyinosine. Deoxyadenosine + H2O <=> Deoxyinosine + Ammonia (R02556, EC 3.5.4.4). Catalysed by adenosine deaminase: PFICI_02227; adenosine deaminase CECR1: PFICI_10247, PFICI_13350.
Sulfite <=> Sulfate. Sulfite + Oxygen + H2O <=> Sulfate + Hydrogen peroxide (R00533, EC 1.8.3.1). Catalysed by sulfite oxidase: PFICI_14335.
Hydrogen sulfide <=> S-Sulfanylglutathione. Hydrogen sulfide + Glutathione + Quinone <=> S-Sulfanylglutathione + Hydroquinone (R11929, EC 1.8.5.8). Catalysed by eukaryotic sulfide quinone oxidoreductase: PFICI_06662, PFICI_07567.
L-Methionine <=> L-Methionine S-oxide. L-Methionine + Thioredoxin disulfide + H2O <=> L-Methionine S-oxide + Thioredoxin (R02025, EC 1.8.4.14). Catalysed by L-methionine (R)-S-oxide reductase: PFICI_06363.
1-(5'-Phosphoribosyl)-5-amino-4-imidazolecarboxamide <=> 5-Amino-4-imidazolecarboxyamide. 1-(5'-Phosphoribosyl)-5-amino-4-imidazolecarboxamide + Diphosphate <=> 5-Amino-4-imidazolecarboxyamide + 5-Phospho-alpha-D-ribose 1-diphosphate (R04378, EC 2.4.2.7). Catalysed by adenine phosphoribosyltransferase: PFICI_13304.
Hypoxanthine <=> Adenine. Adenine + H2O <=> Hypoxanthine + Ammonia (R01244, EC 3.5.4.2). Catalysed by adenine deaminase: PFICI_09105.
Dimethylallyl diphosphate <=> tRNA containing 6-isopentenyladenosine. Dimethylallyl diphosphate + tRNA adenine <=> Diphosphate + tRNA containing 6-isopentenyladenosine (R01122, EC 2.5.1.75). Catalysed by tRNA dimethylallyltransferase: PFICI_03601.
3-Methyl-2-oxobutanoic acid <=> [Dihydrolipoyllysine-residue (2-methylpropanoyl)transferase] S-(2-methylpropanoyl)dihydrolipoyllysine. 3-Methyl-2-oxobutanoic acid + Enzyme N6-(lipoyl)lysine <=> [Dihydrolipoyllysine-residue (2-methylpropanoyl)transferase] S-(2-methylpropanoyl)dihydrolipoyllysine + CO2 (R01701, EC 1.2.4.4). Catalysed by 2-oxoisovalerate dehydrogenase E1 component subunit alpha: PFICI_10281; 2-oxoisovalerate dehydrogenase E1 component subunit beta: PFICI_10095.
2-Oxobutanoate <=> 2-(alpha-Hydroxypropyl)thiamine diphosphate. 2-Oxobutanoate + Thiamin diphosphate <=> 2-(alpha-Hydroxypropyl)thiamine diphosphate + CO2 (R10996, EC 1.2.4.4). Catalysed by 2-oxoisovalerate dehydrogenase E1 component subunit alpha: PFICI_10281; 2-oxoisovalerate dehydrogenase E1 component subunit beta: PFICI_10095.
2-(alpha-Hydroxypropyl)thiamine diphosphate <=> Enzyme N6-(S-propyldihydrolipoyl)lysine. 2-(alpha-Hydroxypropyl)thiamine diphosphate + Enzyme N6-(lipoyl)lysine <=> Enzyme N6-(S-propyldihydrolipoyl)lysine + Thiamin diphosphate (R10997, EC 1.2.4.4). Catalysed by 2-oxoisovalerate dehydrogenase E1 component subunit alpha: PFICI_10281; 2-oxoisovalerate dehydrogenase E1 component subunit beta: PFICI_10095.
(S)-3-Methyl-2-oxopentanoic acid <=> [Dihydrolipoyllysine-residue (2-methylpropanoyl)transferase] S-(2-methylbutanoyl)dihydrolipoyllysine. (S)-3-Methyl-2-oxopentanoic acid + Enzyme N6-(lipoyl)lysine <=> [Dihydrolipoyllysine-residue (2-methylpropanoyl)transferase] S-(2-methylbutanoyl)dihydrolipoyllysine + CO2 (R04225, EC 1.2.4.4). Catalysed by 2-oxoisovalerate dehydrogenase E1 component subunit alpha: PFICI_10281; 2-oxoisovalerate dehydrogenase E1 component subunit beta: PFICI_10095.
(S)-2-Methylbutanoyl-CoA <=> [Dihydrolipoyllysine-residue (2-methylpropanoyl)transferase] S-(2-methylbutanoyl)dihydrolipoyllysine. (S)-2-Methylbutanoyl-CoA + Enzyme N6-(dihydrolipoyl)lysine <=> CoA + [Dihydrolipoyllysine-residue (2-methylpropanoyl)transferase] S-(2-methylbutanoyl)dihydrolipoyllysine (R03174, EC 2.3.1.168). Catalysed by 2-oxoisovalerate dehydrogenase E2 component (dihydrolipoyl transacylase): PFICI_00856.
D-Fructose <=> D-Fructose 6-phosphate. ATP + D-Fructose <=> ADP + D-Fructose 6-phosphate (R00760, EC 2.7.1.1). Catalysed by hexokinase: PFICI_01110, PFICI_09877, PFICI_14289.
D-Fructose <=> D-Fructose 1-phosphate. ATP + D-Fructose <=> ADP + D-Fructose 1-phosphate (R00866, EC 2.7.1.3). Catalysed by ketohexokinase: PFICI_12080.
D-Fructose 1-phosphate <=> Glycerone phosphate. D-Fructose 1-phosphate <=> Glycerone phosphate + D-Glyceraldehyde (R02568, EC 4.1.2.13). Catalysed by fructose-bisphosphate aldolase, class II: PFICI_02689, PFICI_02696, PFICI_05818, PFICI_06513, PFICI_06552, PFICI_10445, PFICI_15324.
alpha-D-Glucose <=> beta-D-Glucose (R01602, EC 5.1.3.3). Catalysed by aldose 1-epimerase: PFICI_00299, PFICI_03264, PFICI_05028, PFICI_08846.
beta-D-Glucose <=> beta-D-Glucose 6-phosphate. ATP + beta-D-Glucose <=> ADP + beta-D-Glucose 6-phosphate (R01600, EC 2.7.1.1). Catalysed by hexokinase: PFICI_01110, PFICI_09877, PFICI_14289.
alpha-D-Glucose <=> Dextrin. Dextrin + H2O <=> D-Glucose + Dextrin (R01791, EC 3.2.1.10, 3.2.1.3). Catalysed by glucoamylase: PFICI_04223, PFICI_12479, PFICI_14951; oligo-1,6-glucosidase: PFICI_12808.
CTP <=> CMP. CTP + H2O <=> CMP + Diphosphate (R00515, EC 3.6.1.-). Catalysed by nucleoside triphosphate pyrophosphatase: PFICI_06253.
CMP <=> Cytidine. CMP + H2O <=> Cytidine + Orthophosphate (R00511, EC 3.1.3.5). Catalysed by 5'/3'-nucleotidase: PFICI_00686.
Cytidine <=> Uridine. Cytidine + H2O <=> Uridine + Ammonia (R01878, EC 3.5.4.5). Catalysed by cytidine deaminase: PFICI_00476.
Uridine <=> Uracil. Uridine + H2O <=> Uracil + D-Ribose (R01080, EC 3.2.2.3). Catalysed by uridine nucleosidase: PFICI_01850.
Uracil <=> Cytosine. Cytosine + H2O <=> Uracil + Ammonia (R00974, EC 3.5.4.1). Catalysed by cytosine/creatinine deaminase: PFICI_01750.
Malonate <=> Malonyl-CoA. ATP + Malonate + CoA <=> AMP + Diphosphate + Malonyl-CoA (R12300, EC 6.2.1.76, 6.2.1.-). Catalysed by malonyl-CoA/methylmalonyl-CoA synthetase: PFICI_06234.
Uracil <=> Pseudouridine 5'-phosphate. Uracil + D-Ribose 5-phosphate <=> Pseudouridine 5'-phosphate + H2O (R01055, EC 4.2.1.70). Catalysed by pseudouridylate synthase / pseudouridine kinase: PFICI_00829.
CMP <=> Cytidine. ATP + Cytidine <=> ADP + CMP (R00513, EC 2.7.1.48). Catalysed by uridine kinase: PFICI_14552.
CMP <=> Cytidine. UTP + Cytidine <=> UDP + CMP (R00516). Catalysed by uridine kinase: PFICI_14552.
CMP <=> Cytidine. GTP + Cytidine <=> GDP + CMP (R00517, EC 2.7.1.48). Catalysed by uridine kinase: PFICI_14552.
CMP <=> Cytidine. dATP + Cytidine <=> dADP + CMP (R01548). Catalysed by uridine kinase: PFICI_14552.
CMP <=> Cytidine. dGTP + Cytidine <=> dGDP + CMP (R02091). Catalysed by uridine kinase: PFICI_14552.
CMP <=> Cytidine. dCTP + Cytidine <=> dCDP + CMP (R02371). Catalysed by uridine kinase: PFICI_14552.
CMP <=> Cytidine. dUTP + Cytidine <=> dUDP + CMP (R02372). Catalysed by uridine kinase: PFICI_14552.
CTP <=> CDP. CTP + H2O <=> CDP + Orthophosphate (R00569, EC 3.6.1.5). Catalysed by Golgi apyrase: PFICI_05697.
CDP <=> CMP. ATP + CMP <=> ADP + CDP (R00512, EC 2.7.4.14). Catalysed by UMP-CMP kinase: PFICI_01549.
CDP <=> CMP. CDP + H2O <=> CMP + Orthophosphate (R00514, EC 3.6.1.5). Catalysed by Golgi apyrase: PFICI_05697.
UTP <=> UDP. UTP + H2O <=> UDP + Orthophosphate (R00159, EC 3.6.1.5). Catalysed by Golgi apyrase: PFICI_05697.
dUDP <=> dUMP. ATP + dUMP <=> ADP + dUDP (R02098, EC 2.7.4.9). Catalysed by dTMP kinase: PFICI_04146.
dUMP <=> dCMP. dCMP + H2O <=> dUMP + Ammonia (R01663, EC 3.5.4.12). Catalysed by dCMP deaminase: PFICI_07090.
L-Lysine <=> (3S)-3,6-Diaminohexanoate (R00461, EC 5.4.3.2). Catalysed by lysine 2,3-aminomutase: PFICI_00607.
D-Proline <=> 1-Pyrroline-2-carboxylate. D-Proline + Oxygen <=> 1-Pyrroline-2-carboxylate + Hydrogen peroxide (R02894, EC 1.4.3.3). Catalysed by D-amino-acid oxidase: PFICI_02939, PFICI_03892, PFICI_04252, PFICI_06261, PFICI_08522, PFICI_08563, PFICI_09756, PFICI_11946.
Cadaverine <=> 5-Aminopentanal. Cadaverine + H2O + Oxygen <=> 5-Aminopentanal + Ammonia + Hydrogen peroxide (R06740, EC 1.4.3.21). Catalysed by primary-amine oxidase: PFICI_01492, PFICI_01727, PFICI_02249, PFICI_03360, PFICI_04018, PFICI_04076, PFICI_05874, PFICI_07671, PFICI_11143, PFICI_14866, PFICI_15236.
(S)-2,3,4,5-Tetrahydropyridine-2-carboxylate <=> L-Pipecolate. L-Pipecolate + Oxygen <=> (S)-2,3,4,5-Tetrahydropyridine-2-carboxylate + Hydrogen peroxide (R02204, EC 1.5.3.7). Catalysed by sarcosine oxidase / L-pipecolate oxidase: PFICI_00963, PFICI_02143, PFICI_02262, PFICI_03280, PFICI_03641, PFICI_03861, PFICI_03979, PFICI_09741, PFICI_10295, PFICI_11314, PFICI_13646, PFICI_13935.
D-Serine <=> Pyruvate. D-Serine <=> Pyruvate + Ammonia (R00221, EC 4.3.1.18). Catalysed by D-serine ammonia-lyase: PFICI_06923, PFICI_10804.
L-Serine <=> Dehydroalanine. L-Serine <=> Dehydroalanine + H2O (R00590, EC 4.3.1.17). Catalysed by L-serine/L-threonine ammonia-lyase: PFICI_12077.
L-Serine <=> L-Cysteine. L-Serine + Hydrogen sulfide <=> L-Cysteine + H2O (R00891, EC 4.2.1.22). Catalysed by cystathionine beta-synthase: PFICI_07964.
L-Serine <=> 5,10-Methylenetetrahydromethanopterin. L-Serine + 5,6,7,8-Tetrahydromethanopterin <=> 5,10-Methylenetetrahydromethanopterin + Glycine + H2O (R09099, EC 2.1.2.1). Catalysed by glycine hydroxymethyltransferase: PFICI_03095, PFICI_12392.
UDP-N-acetyl-alpha-D-glucosamine <=> Chitin. UDP-N-acetyl-alpha-D-glucosamine + Chitin <=> UDP + Chitin (R02335, EC 2.4.1.16). Catalysed by chitin synthase: PFICI_01118, PFICI_01446, PFICI_04362, PFICI_04363, PFICI_05017, PFICI_05238, PFICI_06085, PFICI_07201, PFICI_12982, PFICI_13513.
Chitin <=> N-Acetyl-D-glucosamine. Chitin + H2O <=> N-Acetyl-D-glucosamine + Chitin (R01206, EC 3.2.1.14, 3.2.1.231). Catalysed by chitinase: PFICI_00161, PFICI_00721, PFICI_02605, PFICI_03629, PFICI_04396, PFICI_08016, PFICI_10671, PFICI_11227, PFICI_11813, PFICI_11881, PFICI_12256, PFICI_12925, PFICI_12984, PFICI_13167, PFICI_13226, PFICI_13295, PFICI_13719, PFICI_14814; exo-chitodextrinase (reducing end): PFICI_15091.
Chitin <=> Chitobiose. Chitin + H2O <=> Chitobiose + Chitin (R02334, EC 3.2.1.14). Catalysed by chitinase: PFICI_00161, PFICI_00721, PFICI_02605, PFICI_03629, PFICI_04396, PFICI_08016, PFICI_10671, PFICI_11227, PFICI_11813, PFICI_11881, PFICI_12256, PFICI_12925, PFICI_12984, PFICI_13167, PFICI_13226, PFICI_13295, PFICI_13719, PFICI_14814.
Chitobiose <=> N-Acetyl-D-glucosamine. Chitobiose + H2O <=> 2 N-Acetyl-D-glucosamine (R00022, EC 3.2.1.52). Catalysed by beta-N-acetylhexosaminidase: PFICI_14287; hexosaminidase: PFICI_00041, PFICI_14023.
Uroporphyrinogen I <=> Coproporphyrinogen I. Uroporphyrinogen I <=> Coproporphyrinogen I + 4 CO2 (R04972, EC 4.1.1.37). Catalysed by uroporphyrinogen decarboxylase: PFICI_01873.
Heme <=> Cytochrome c. Cytochrome c <=> Apocytochrome c + Heme (R02480, EC 4.4.1.17). Catalysed by cytochrome c heme-lyase: PFICI_08662, PFICI_09985.
Heme <=> Heme O. Heme + H2O + trans,trans-Farnesyl diphosphate <=> Heme O + Diphosphate (R07411, EC 2.5.1.141). Catalysed by heme o synthase: PFICI_15066.
Heme O <=> Heme A. Heme O + H2O + 2 Acceptor <=> Heme A + 2 Reduced acceptor (R07412, EC 1.17.99.9). Catalysed by heme a synthase: PFICI_10421.
L-Proline <=> Hydroxyproline. L-Proline + 2-Oxoglutarate + Oxygen <=> Hydroxyproline + Succinate + CO2 (R01252, EC 1.14.11.2). Catalysed by prolyl 4-hydroxylase: PFICI_01613, PFICI_03693, PFICI_07986, PFICI_09295, PFICI_11964.
Hydroxyproline <=> L-1-Pyrroline-3-hydroxy-5-carboxylate. Hydroxyproline + NAD+ <=> L-1-Pyrroline-3-hydroxy-5-carboxylate + NADH + H+ (R03291, EC 1.5.1.2). Catalysed by pyrroline-5-carboxylate reductase: PFICI_06356, PFICI_09738, PFICI_10024, PFICI_12647.
Hydroxyproline <=> L-1-Pyrroline-3-hydroxy-5-carboxylate. Hydroxyproline + NADP+ <=> L-1-Pyrroline-3-hydroxy-5-carboxylate + NADPH + H+ (R03293, EC 1.5.1.2). Catalysed by pyrroline-5-carboxylate reductase: PFICI_06356, PFICI_09738, PFICI_10024, PFICI_12647.
alpha-D-Ribose 1-phosphate <=> D-Ribose 5-phosphate (R01057, EC 5.4.2.2). Catalysed by phosphoglucomutase: PFICI_00748.
UMP <=> UTP. UTP + H2O <=> UMP + Diphosphate (R00662, EC 3.6.1.-). Catalysed by nucleoside triphosphate pyrophosphatase: PFICI_06253.
UMP <=> Uridine. UMP + H2O <=> Uridine + Orthophosphate (R00963, EC 3.1.3.5). Catalysed by 5'/3'-nucleotidase: PFICI_00686.
UMP <=> Uracil. UMP + Diphosphate <=> Uracil + 5-Phospho-alpha-D-ribose 1-diphosphate (R00966, EC 2.4.2.9). Catalysed by uracil phosphoribosyltransferase: PFICI_12103, PFICI_14547.
UMP <=> Uridine. UTP + Uridine <=> UDP + UMP (R00967). Catalysed by uridine kinase: PFICI_14552.
UMP <=> Uridine. GTP + Uridine <=> GDP + UMP (R00968, EC 2.7.1.48). Catalysed by uridine kinase: PFICI_14552.
UMP <=> Uridine. ITP + Uridine <=> IDP + UMP (R00970). Catalysed by uridine kinase: PFICI_14552.
UMP <=> Uridine. dGTP + Uridine <=> dGDP + UMP (R01880). Catalysed by uridine kinase: PFICI_14552.
UMP <=> Uridine. dTTP + Uridine <=> dTDP + UMP (R02097). Catalysed by uridine kinase: PFICI_14552.
UMP <=> Uridine. dCTP + Uridine <=> dCDP + UMP (R02327). Catalysed by uridine kinase: PFICI_14552.
UMP <=> Uridine. dUTP + Uridine <=> dUDP + UMP (R02332). Catalysed by uridine kinase: PFICI_14552.
Riboflavin <=> FMN. FMN + H2O <=> Riboflavin + Orthophosphate (R00548, EC 3.1.3.2). Catalysed by acid phosphatase: PFICI_05285; low molecular weight phosphotyrosine protein phosphatase: PFICI_06149.
Thiamin diphosphate <=> Thiamin triphosphate. Thiamin diphosphate + ADP <=> Thiamin triphosphate + AMP (R11319, EC 2.7.4.3). Catalysed by adenylate kinase: PFICI_09065.
1-Phosphatidyl-D-myo-inositol <=> Inositol 1-phosphate. 1-Phosphatidyl-D-myo-inositol + H2O <=> Inositol 1-phosphate + 1,2-Diacyl-sn-glycerol (R03332, EC 3.1.4.11, 4.6.1.13). Catalysed by 1-phosphatidylinositol phosphodiesterase: PFICI_01340; phosphatidylinositol phospholipase C, delta: PFICI_04791, PFICI_11085.
Inositol 1-phosphate <=> myo-Inositol. Inositol 1-phosphate + H2O <=> myo-Inositol + Orthophosphate (R01185, EC 3.1.3.25). Catalysed by myo-inositol-1(or 4)-monophosphatase: PFICI_05004, PFICI_15087.
myo-Inositol <=> 2,4,6/3,5-Pentahydroxycyclohexanone. myo-Inositol + NAD+ <=> 2,4,6/3,5-Pentahydroxycyclohexanone + NADH + H+ (R01183, EC 1.1.1.18). Catalysed by myo-inositol 2-dehydrogenase / D-chiro-inositol 1-dehydrogenase: PFICI_06493, PFICI_10725.
myo-Inositol + CDP-diacylglycerol <=> 1-Phosphatidyl-D-myo-inositol. CDP-diacylglycerol + myo-Inositol <=> CMP + 1-Phosphatidyl-D-myo-inositol (R01802, EC 2.7.8.11). Catalysed by CDP-diacylglycerol--inositol 3-phosphatidyltransferase: PFICI_11453.
1-Phosphatidyl-D-myo-inositol <=> 1-Phosphatidyl-1D-myo-inositol 3-phosphate. ATP + 1-Phosphatidyl-D-myo-inositol <=> ADP + 1-Phosphatidyl-1D-myo-inositol 3-phosphate (R03362, EC 2.7.1.137). Catalysed by phosphatidylinositol 3-kinase: PFICI_02998.
1-Phosphatidyl-D-myo-inositol <=> 1-Phosphatidyl-1D-myo-inositol 4-phosphate. 1-Phosphatidyl-1D-myo-inositol 4-phosphate + H2O <=> 1-Phosphatidyl-D-myo-inositol + Orthophosphate (R11680, EC 3.1.3.-). Catalysed by phosphatidylinositol 4-phosphatase: PFICI_06925.
1-Phosphatidyl-1D-myo-inositol 4-phosphate <=> 1-Phosphatidyl-D-myo-inositol 4,5-bisphosphate. 1-Phosphatidyl-D-myo-inositol 4,5-bisphosphate + H2O <=> 1-Phosphatidyl-1D-myo-inositol 4-phosphate + Orthophosphate (R04404, EC 3.1.3.36). Catalysed by inositol polyphosphate 5-phosphatase INPP5B/F: PFICI_10741; synaptojanin: PFICI_01462.
(GlcN)1 (Ino(acyl)-P)1 (Man)3 (EtN)1 (P)1 <=> (GlcN)1 (Ino(acyl)-P)1 (Man)4 (EtN)1 (P)1. Dolichyl phosphate D-mannose + G00149 <=> Dolichyl phosphate + G00140 (R07129, EC 2.4.1.-). Catalysed by GPI mannosyltransferase 4: PFICI_15398.
(GlcN)1 (Ino(acyl)-P)1 (Man)4 (EtN)1 (P)1 <=> (GlcN)1 (Ino(acyl)-P)1 (Man)4 (EtN)2 (P)2. Phosphatidylethanolamine + G00140 <=> 1,2-Diacyl-sn-glycerol + G00141 (R05923, EC 2.7.-.-). Catalysed by GPI ethanolamine phosphate transferase 2/3 subunit F: PFICI_06410; GPI ethanolamine phosphate transferase 3 subunit O: PFICI_11698.
(GlcN)1 (Ino(acyl)-P)1 (Man)4 (EtN)2 (P)2 <=> (GlcN)1 (Ino(acyl)-P)1 (Man)4 (EtN)3 (P)3. Phosphatidylethanolamine + G00141 <=> 1,2-Diacyl-sn-glycerol + G00151 (R05924, EC 2.7.-.-). Catalysed by GPI ethanolamine phosphate transferase 2/3 subunit F: PFICI_06410; ethanolamine phosphate transferase 2 subunit G: PFICI_15399.
Menaquinone <=> Menaquinol. Menaquinone + H+ + NADH <=> Menaquinol + NAD+ (R02964, EC 1.6.5.2). Catalysed by NAD(P)H dehydrogenase (quinone): PFICI_00939.
4-Hydroxybenzoate <=> Benzoate. Benzoate + [Reduced NADPH---hemoprotein reductase] + Oxygen <=> 4-Hydroxybenzoate + [Oxidized NADPH---hemoprotein reductase] + H2O (R01295, EC 1.14.14.92). Catalysed by benzoate 4-monooxygenase: PFICI_03289, PFICI_09162.
2-Polyprenyl-6-methoxyphenol <=> 2-Polyprenyl-6-methoxy-1,4-benzoquinone. 2-Polyprenyl-6-methoxyphenol + Oxygen <=> 2-Polyprenyl-6-methoxy-1,4-benzoquinone + H2O (R08773, EC 1.14.13.-). Catalysed by 4-hydroxy-3-polyprenylbenzoate 5-hydroxylase / 2-methoxy-6-polyprenylphenol 4-hydroxylase: PFICI_01114.
2-Polyprenyl-6-methoxy-1,4-benzoquinone <=> 2-Polyprenyl-3-methyl-6-methoxy-1,4-benzoquinone. 2-Polyprenyl-6-methoxy-1,4-benzoquinone + S-Adenosyl-L-methionine <=> 2-Polyprenyl-3-methyl-6-methoxy-1,4-benzoquinone + S-Adenosyl-L-homocysteine (R08774). Catalysed by 2-methoxy-6-polyprenyl-1,4-benzoquinol methylase: PFICI_10408.
L-Homocysteine <=> L-Methionine. S-Methyl-L-methionine + L-Homocysteine <=> 2 L-Methionine (R11063, EC 2.1.1.10). Catalysed by homocysteine S-methyltransferase: PFICI_04197.
Sucrose <=> D-Glucose + D-Fructose. Sucrose + H2O <=> D-Fructose + D-Glucose (R00801, EC 3.2.1.10, 3.2.1.20, 3.2.1.26). Catalysed by oligo-1,6-glucosidase: PFICI_12808; alpha-glucosidase: PFICI_00065, PFICI_06613, PFICI_07017, PFICI_11559; beta-fructofuranosidase: PFICI_01283, PFICI_02549, PFICI_02759, PFICI_09012.
alpha,alpha-Trehalose <=> D-Glucose. alpha,alpha-Trehalose + H2O <=> 2 D-Glucose (R00010, EC 3.2.1.28). Catalysed by alpha,alpha-trehalase: PFICI_01155, PFICI_13043.
UDP-glucose <=> alpha,alpha'-Trehalose 6-phosphate. UDP-glucose + alpha-D-Glucose 6-phosphate <=> UDP + alpha,alpha'-Trehalose 6-phosphate (R02737, EC 2.4.1.15). Catalysed by trehalose 6-phosphate synthase: PFICI_03488; trehalose 6-phosphate synthase/phosphatase: PFICI_12547.
alpha,alpha'-Trehalose 6-phosphate <=> alpha,alpha-Trehalose. alpha,alpha'-Trehalose 6-phosphate + H2O <=> alpha,alpha-Trehalose + Orthophosphate (R02778, EC 3.1.3.12). Catalysed by trehalose 6-phosphate synthase/phosphatase: PFICI_12547.
Cellulose <=> Cellobiose. Cellulose + H2O <=> Cellulose + Cellobiose (R02886, EC 3.2.1.91). Catalysed by cellulose 1,4-beta-cellobiosidase: PFICI_00505, PFICI_03279, PFICI_10273, PFICI_13247; cellulose 1,4-beta-cellobiosidase: PFICI_01472, PFICI_04518, PFICI_06427, PFICI_10731.
Cellobiose <=> D-Glucose. Cellobiose + H2O <=> 2 D-Glucose (R00306, EC 3.2.1.21). Catalysed by beta-glucosidase: PFICI_14520; beta-glucosidase: PFICI_00082, PFICI_00752, PFICI_00779, PFICI_02681, PFICI_03070, PFICI_03341, PFICI_03389, PFICI_03859, PFICI_03909, PFICI_04990, PFICI_05308, PFICI_05977, PFICI_06367, PFICI_06434, PFICI_08199, PFICI_08867, PFICI_09134, PFICI_09155, PFICI_09245, PFICI_09762, PFICI_09798, PFICI_10182, PFICI_10536, PFICI_10980, PFICI_12677, PFICI_13098, PFICI_13861, PFICI_14249, PFICI_14292, PFICI_14326, PFICI_14492, PFICI_14512, PFICI_15207, PFICI_15295, PFICI_15300.
Cellulose <=> Cellodextrin. Cellulose + H2O <=> Cellulose + Cellodextrin (R11307, EC 3.2.1.4). Catalysed by endoglucanase: PFICI_01884, PFICI_04355, PFICI_07487, PFICI_10979, PFICI_11554, PFICI_11664, PFICI_11966; cellulase: PFICI_00003, PFICI_14494.
Cellodextrin <=> Cellobiose. Cellodextrin + (n-2) H2O <=> (n-2) D-Glucose + Cellobiose (R02887, EC 3.2.1.21). Catalysed by beta-glucosidase: PFICI_14520; beta-glucosidase: PFICI_00082, PFICI_00752, PFICI_00779, PFICI_02681, PFICI_03070, PFICI_03341, PFICI_03389, PFICI_03859, PFICI_03909, PFICI_04990, PFICI_05308, PFICI_05977, PFICI_06367, PFICI_06434, PFICI_08199, PFICI_08867, PFICI_09134, PFICI_09155, PFICI_09245, PFICI_09762, PFICI_09798, PFICI_10182, PFICI_10536, PFICI_10980, PFICI_12677, PFICI_13098, PFICI_13861, PFICI_14249, PFICI_14292, PFICI_14326, PFICI_14492, PFICI_14512, PFICI_15207, PFICI_15295, PFICI_15300.
Cellodextrin <=> Cellobiose (R11308, EC 3.2.1.4, 3.2.1.91). Catalysed by endoglucanase: PFICI_01884, PFICI_04355, PFICI_07487, PFICI_10979, PFICI_11554, PFICI_11664, PFICI_11966; cellulose 1,4-beta-cellobiosidase: PFICI_00505, PFICI_03279, PFICI_10273, PFICI_13247; cellulase: PFICI_00003, PFICI_14494; cellulose 1,4-beta-cellobiosidase: PFICI_01472, PFICI_04518, PFICI_06427, PFICI_10731.
UDP-glucose <=> 1,3-beta-D-Glucan. UDP-glucose + 1,3-beta-D-Glucan <=> UDP + 1,3-beta-D-Glucan (R03118, EC 2.4.1.34). Catalysed by 1,3-beta-glucan synthase: PFICI_05905.
1,3-beta-D-Glucan <=> D-Glucose. 1,3-beta-D-Glucan + H2O <=> D-Glucose + 1,3-beta-D-Glucan (R00308, EC 3.2.1.39, 3.2.1.58). Catalysed by glucan endo-1,3-beta-D-glucosidase: PFICI_00715, PFICI_04585, PFICI_09350; glucan 1,3-beta-glucosidase: PFICI_03342, PFICI_10094, PFICI_10288, PFICI_11904.
beta-D-Glucoside <=> D-Glucose. beta-D-Glucoside + H2O <=> D-Glucose + ROH (R03527, EC 3.2.1.21). Catalysed by beta-glucosidase: PFICI_14520; beta-glucosidase: PFICI_00082, PFICI_00752, PFICI_00779, PFICI_02681, PFICI_03070, PFICI_03341, PFICI_03389, PFICI_03859, PFICI_03909, PFICI_04990, PFICI_05308, PFICI_05977, PFICI_06367, PFICI_06434, PFICI_08199, PFICI_08867, PFICI_09134, PFICI_09155, PFICI_09245, PFICI_09762, PFICI_09798, PFICI_10182, PFICI_10536, PFICI_10980, PFICI_12677, PFICI_13098, PFICI_13861, PFICI_14249, PFICI_14292, PFICI_14326, PFICI_14492, PFICI_14512, PFICI_15207, PFICI_15295, PFICI_15300.
D-Glucuronolactone <=> D-Glucarate. D-Glucuronolactone + NAD+ + 2 H2O <=> D-Glucarate + NADH + H+ (R02957, EC 1.2.1.3). Catalysed by aldehyde dehydrogenase (NAD+): PFICI_01008, PFICI_01711, PFICI_01726, PFICI_02200, PFICI_02278, PFICI_03403, PFICI_04020, PFICI_05301, PFICI_12735, PFICI_13731, PFICI_15174.
D-Glucarate <=> 5-Dehydro-4-deoxy-D-glucarate. D-Glucarate <=> 5-Dehydro-4-deoxy-D-glucarate + H2O (R02752, EC 4.2.1.40). Catalysed by glucarate dehydratase: PFICI_03451.
D-Glucarate <=> 2-Dehydro-3-deoxy-D-glucarate. D-Glucarate <=> 2-Dehydro-3-deoxy-D-glucarate + H2O (R08056, EC 4.2.1.40). Catalysed by glucarate dehydratase: PFICI_03451.
L-Xylulose <=> L-Arabitol. L-Arabitol + NAD+ <=> L-Xylulose + NADH + H+ (R01903, EC 1.1.1.12). Catalysed by L-arabinitol 4-dehydrogenase: PFICI_04078, PFICI_06901, PFICI_14468.
L-Arabitol <=> L-Arabinose. L-Arabitol + NAD+ <=> L-Arabinose + NADH + H+ (R01758, EC 1.1.1.-). Catalysed by L-arabinose reductase: PFICI_08542, PFICI_12507.
O-Succinyl-L-homoserine <=> 2-Oxobutanoate. O-Succinyl-L-homoserine + H2O <=> 2-Oxobutanoate + Succinate + Ammonia (R00999, EC 2.5.1.48). Catalysed by cystathionine gamma-synthase: PFICI_01107, PFICI_03498.
O-Succinyl-L-homoserine <=> L-Homocysteine. O-Succinyl-L-homoserine + Hydrogen sulfide <=> L-Homocysteine + Succinate (R01288, EC 2.5.1.48). Catalysed by cystathionine gamma-synthase: PFICI_01107, PFICI_03498.
Indole-3-acetaldehyde <=> Indole-3-acetate. Indole-3-acetaldehyde + NAD+ + H2O <=> Indole-3-acetate + NADH + H+ (R02678, EC 1.2.1.3). Catalysed by aldehyde dehydrogenase (NAD+): PFICI_01008, PFICI_01711, PFICI_01726, PFICI_02200, PFICI_02278, PFICI_03403, PFICI_04020, PFICI_05301, PFICI_12735, PFICI_13731, PFICI_15174.
L-Tryptophan <=> Indolepyruvate. L-Tryptophan + H2O + Oxygen <=> Indolepyruvate + Ammonia + Hydrogen peroxide (R00677, EC 1.4.3.2). Catalysed by L-amino-acid oxidase: PFICI_00965, PFICI_07966.
(Indol-3-yl)acetamide <=> Indole-3-acetate. (Indol-3-yl)acetamide + H2O <=> Indole-3-acetate + Ammonia (R03096, EC 3.5.1.4). Catalysed by amidase: PFICI_00103, PFICI_02730, PFICI_03294, PFICI_03613, PFICI_03621, PFICI_06506, PFICI_06646, PFICI_08117, PFICI_08562, PFICI_09532, PFICI_09576, PFICI_10119, PFICI_10559, PFICI_10800, PFICI_11522, PFICI_12020, PFICI_12427, PFICI_12836, PFICI_13071, PFICI_13072, PFICI_14788.
3-Indoleacetonitrile <=> Indole-3-acetate. 3-Indoleacetonitrile + 2 H2O <=> Indole-3-acetate + Ammonia (R03093, EC 3.5.5.1). Catalysed by nitrilase: PFICI_02756, PFICI_09266, PFICI_11864, PFICI_11917, PFICI_12363, PFICI_12386.
L-Formylkynurenine <=> Formylanthranilate. L-Formylkynurenine + H2O <=> Formylanthranilate + L-Alanine (R03936, EC 3.7.1.3). Catalysed by kynureninase: PFICI_05600, PFICI_14030.
Formylanthranilate <=> Anthranilate. Formylanthranilate + H2O <=> Formate + Anthranilate (R00988, EC 3.5.1.9). Catalysed by kynurenine formamidase: PFICI_07662.

The pathway described above: Metabolic pathways - Pestalotiopsis fici
KEGG pathway pfy01100
